One subsystem of AGORA2 Bacillus cereus VDM006, a genome-scale metabolic model of Bacillus cereus VDM006, version 2.01: 11 reactions and 22 genes.

1. S-Alkyl-L-cysteine S-oxide alkyl-sulfenate-lyase
   S-Alkyl-L-cysteine S-oxide <=> 2-aminoacrylic acid + Alkyl sulfenate  (cytosol)
   Genes: KOW_RS21480 or KOW_RS24605 or WP_016116417.1 or WP_016132025.1

2. Adenosine phosphosulfate reductase (Menaquinol), EC 1.8.4.8
   Menaquinol 8 + Phosphoadenosine phosphosulfate => 2 H+ + Menaquinone 8 + adenosine 3,5-bismonophosphate(4-) + Sulfite  (cytosol)
   Genes: 1085379.3.1831_12.peg

3. Sulfite reductase (ferredoxin), EC 1.8.7.1
   3 Oxidized ferredoxin + 3 H2O + Hydrogen sulfide <=> 3 Reduced ferredoxin + 2 H+ + Sulfite  (cytosol)
   Genes: KOW_RS06740

4. sulfite reductase (NADPH2), EC 1.8.1.2
   5 H+ + 3 NADPH + Sulfite => 3 H2O + Hydrogen sulfide + 3 NADP+  (cytosol)
   Genes: 1085379.3.5329_15.peg

5. Thiosulfate thiol sulfurtransferase
   2 Reduced glutathione + thiosulfate(2-) <=> Oxidized glutathione + Hydrogen sulfide + Sulfite  (cytosol)
   Genes: KOW_RS22300 or WP_033671518.1 or KOW_RS22135 or WP_044880876.1

6. thiol-containing-reductant:hydroperoxide oxidoreductase
   2 Aryl thiol + Hydroperoxide <=> H2O + alcohol + Oxidized thiol-containing reductant (R-S-S-R)  (cytosol)
   Genes: WP_016112999.1

7. 2-mercaptoethanesulfonate,acetoacetate:NADP+ oxidoreductase
   Acetoacetate + Coenzyme M + NADP+ <=> CO2 + NADPH + 2-(2-Oxopropylthio)ethanesulfonate  (cytosol)
   Genes: WP_016112511.1

8. S-Methyl-3-phospho-1-thio-D-glycerate phosphohydrolase
   H2O + S-Methyl-3-phospho-1-thio-D-glycerate <=> H+ + S-Methyl-1-thio-D-glycerate + phosphate  (cytosol)
   Genes: KOW_RS10445 or WP_016131374.1

9. Sulfoacetaldehyde acetyltransferase, EC 2.3.3.15
   phosphate + Sulfoacetaldehyde => Acetyl phosphate + H+ + Sulfite  (cytosol)
   Genes: KOW_RS11070

10. AMP,sulfite:thioredoxin-disulfide oxidoreductase(adenosine-5-phosphosulfate-forming), EC 1.8.4.10
   H2O + Phosphoadenosine phosphosulfate + Reduced thioredoxin => AMP + 2 H+ + phosphate + Sulfite + Oxidized thioredoxin  (cytosol)
   Genes: KOW_RS06725 and KOW_RS06725

11. Thioredoxin reductase (EC 1.8.1.9)
   H+ + NADPH + Oxidized thioredoxin <=> NADP+ + Reduced thioredoxin  (cytosol)
   Genes: KOW_RS07075 or KOW_RS00645 or WP_016114077.1 or KOW_RS26235 or KOW_RS24705

Subsystem: Sulfur metabolism